AGORA2 Enterococcus sp GMD4E, a genome-scale metabolic model of Enterococcus sp GMD4E: subsystems with one or two reactions

Benzoate degradation
- 2-Hydroxymuconate ⇌ 4-Oxalocrotonate in the cytosol. 4-oxalocrotonate tautomerase (EC 5.3.2.6), encoded by GMD4E_RS14980.
- 2-Carboxy-2,5-dihydro-5-oxofuran-2-acetate + H+ → 5-Oxo-4,5-dihydrofuran-2-acetate + CO2 in the cytosol. 4-carboxymuconolactone decarboxylase (EC 4.1.1.44), encoded by GMD4E_RS22420.

Methane metabolism
- D-arabino-6-Phospho-hex-3-ulose ⇌ D-Fructose 6-phosphate in the cytosol. 6-phospho-3-hexuloisomerase (EC 5.3.1.27), encoded by GMD4E_RS21055.

Butanoate metabolism
- (S)-2-Acetolactate + H+ → (R)-Acetoin + CO2 in the cytosol. acetolactate decarboxylase (EC 4.1.1.5), encoded by GMD4E_RS22305.

Fatty acid oxidation
- acyl carrier protein + Acetyl-CoA ⇌ Acetyl-ACP + CoA in the cytosol. Acetyl Coenzyme A Acp Transacylase (EC 2.3.1.38), encoded by GMD4E_RS14870 and GMD4E_RS14890.
- acyl carrier protein + Malonyl-CoA ⇌ CoA + Malonyl-[acyl-carrier protein] in the cytosol. Malonyl Coenzyme A-Acp Transacylase (EC 2.3.1.85), encoded by GMD4E_RS14880 or GMD4E_RS14400.

Phosphonate and phosphinate metabolism
- (2-Aminoethyl)phosphonate + Pyruvate → L-alanine + Phosphonoacetaldehyde in the cytosol. 2 aminoethylphosphonate pyruvate transaminase (EC 2.6.1.37), encoded by GMD4E_RS19620.

Ascorbate and aldarate metabolism
- L-ascorbate-6-phosphate + H2O → 3-keto-L-gulonate-6-phosphate + H+ in the cytosol. L-ascorbate 6-phosphate lactonase (EC 3.1.1.-), encoded by GMD4E_RS21365.

Biotin metabolism
- Holocarboxylase (biotin covalent bound to Lys residue of apoC) + ATP + Bicarbonate → ADP + Carboxybiotin-carboxyl-carrier protein + H+ + phosphate in the cytosol. biotin-carboxyl-carrier-protein:carbon-dioxide ligase (ADP-forming), encoded by GMD4E_RS14895 and GMD4E_RS12835 and GMD4E_RS14905 and unknown gene.

Heme synthesis
- Coproporphyrinogen III + 2 H+ + O2 → 2 CO2 + 2 H2O + Protoporphyrinogen IX in the cytosol. Coproporphyrinogen Oxidase (O2 Required) (EC 1.3.3.3), encoded by GMD4E_RS19475.

Vitamin B6 metabolism
- D-Erythrose 4-phosphate + H2O + NAD+ ⇌ 4-Phospho-D-erythronate + 2 H+ + NADH in the cytosol. Erythrose 4-phosphate dehydrogenase (EC 1.2.1.72), encoded by GMD4E_RS22690.
- Glyceraldehyde 3-phosphate + L-glutamine + D-ribulose 5-phosphate(2-) → L-glutamate + 3 H2O + H+ + phosphate + Pyridoxal 5-phosphate in the cytosol. Pyridoxine biosynthesis glutamine amidotransferase (EC 2.4.2.-), no gene assigned.

Nucleotide sugar metabolism
- dTTP + D-Glucose 1-phosphate + H+ → dTDP-glucose(2-) + Diphosphate in the cytosol. Glucose-1-Phosphate Thymidylyltransferase (EC 2.7.7.24), encoded by GMD4E_RS18210.
- dTDP-glucose(2-) → dTDP-4-dehydro-6-deoxy-alpha-D-glucose(2-) + H2O in the cytosol. DTDPglucose 4, 6-Dehydratase (EC 4.2.1.46), encoded by GMD4E_RS18220 or GMD4E_RS18280.

Urea cycle
- L-Glutamate 5-semialdehyde → 1-Pyrroline-5-carboxylate + H2O + H+ in the cytosol. L-Glutamate 5-Semialdehyde Dehydratase (Spontaneous), no gene assigned.
- Carbamoyl phosphate + Ornithine ⇌ L-citrulline + H+ + phosphate in the cytosol. ornithine carbamoyltransferase (EC 2.1.3.3), encoded by GMD4E_RS22580.

Heparan sulfate degradation
- H2O + Lactulose → D-Fructose + D-Galactose in the cytosol. B-galactosidase (Lactulose), encoded by 1169668.3.1486_13.peg or 1169668.3.1487_14.peg.

tRNA Charging
- ATP + L-glutamate + tRNA (Glu) → AMP + L-Glutamyl-tRNA(Glu) + Diphosphate in the cytosol. Glutamyl-tRNA synthetase (EC 6.1.1.17), encoded by GMD4E_RS13130.

Biosynthesis of siderophore group nonribosomal peptides
- H2O + Isochorismate → 2,3-Dihydro-2,3-dihydroxybenzoate + Pyruvate in the cytosol. isochorismatase (EC 3.3.2.1), encoded by GMD4E_RS18745.

Others
- Malonate + H+ → Acetate + CO2 in the cytosol. Malonate decarboxylase (EC 4.1.1.89), encoded by GMD4E_RS14380 and unknown genes and GMD4E_RS14390 and GMD4E_RS14385 and GMD4E_RS14395.
- H2O + Peptide-L-methionine + Oxidized thioredoxin ⇌ Peptide-L-methionine (R)-S-oxide + Reduced thioredoxin in the cytosol. Peptide-methionine thioredoxin-disulfide S-oxidoreductase, encoded by GMD4E_RS12265.

Aminophosphonate metabolism
- H2O + Phosphonoacetaldehyde → Acetaldehyde + phosphate in the cytosol. phosphonoacetaldehyde hydrolase (EC 3.11.1.1), encoded by GMD4E_RS23705 or GMD4E_RS19625.

Oxidative phosphorylation
- H2O + Diphosphate → H+ + 2 phosphate in the cytosol. Inorganic Diphosphatase (EC 3.6.1.1), encoded by GMD4E_RS15500.

Lipoate metabolism
- ATP + Lipoate ⇌ lipoyl-AMP(1-) + Diphosphate in the cytosol. RE1944 (EC 2.3.1.65), encoded by GMD4E_RS17855.

Sulfur metabolism
- H+ + NADPH + Oxidized thioredoxin ⇌ NADP+ + Reduced thioredoxin in the cytosol. Thioredoxin reductase (EC 1.8.1.9), encoded by GMD4E_RS17370.

Unassigned
- ATP + D-glycerate → 3-Phospho-D-glycerate + ADP + H+ in the cytosol. ATP:(R)-Glycerate 3-Phosphotransferase Ec:2.7.1.31, encoded by GMD4E_RS21870 or GMD4E_RS19100 or GMD4E_RS12910.